Pathway: Nitrogen cycle - Paracoccus sanguinis
KEGG pathway psan01310
Organism: Paracoccus sanguinis (Prokaryotes > Bacteria > Alphaproteobacteria > Paracoccus)
Derived from the reference map by orthology, which does not show that the pathway is active here.
Class: Pathway map

[Assimilatory nitrate reduction, nitrate => ammonia (module M00531, complete in this genome)]
Step 1: Nitrate => Nitrite. Nitrite + Acceptor + H2O <=> Nitrate + Reduced acceptor (R00798, EC 1.7.99.-). Catalysed by assimilatory nitrate reductase catalytic subunit: HGN31_13430.
Step 2: Nitrite => Ammonia. Ammonia + 3 NAD+ + 2 H2O <=> Nitrite + 3 NADH + 3 H+ (R00787, EC 1.7.1.4). Catalysed by nitrite reductase [NAD(P)H] small subunit: nirD (HGN31_13435); nitrite reductase [NAD(P)H] large subunit: HGN31_13440. Alternatively: Ammonia + 3 NADP+ + 2 H2O <=> Nitrite + 3 NADPH + 3 H+ (R00789, EC 1.7.1.4). Catalysed by nitrite reductase [NAD(P)H] small subunit: nirD; nitrite reductase [NAD(P)H] large subunit: HGN31_13440.

[Denitrification, nitrate => nitrogen (module M00529, partly present)]
Step 1: Nitrate => Nitrite. Reaction R00798 (HGN31_13430), as in step 1 of module M00531.
Step 2: Nitrite => Nitric oxide. Nitric oxide + H2O + Ferricytochrome c <=> Nitrite + Ferrocytochrome c + H+ (R00783, EC 1.7.2.1). Catalysed by nitrite reductase (NO-forming) / hydroxylamine reductase: HGN31_08505. Alternatively: Nitric oxide + H2O + Oxidized azurin <=> Nitrite + Reduced azurin + H+ (R00785, EC 1.7.2.1). Catalysed by nitrite reductase (NO-forming) / hydroxylamine reductase: HGN31_08505.
Step 3: Nitric oxide => Nitrous oxide. 2 Nitric oxide + 2 Ferrocytochrome c + 2 H+ <=> Nitrous oxide + 2 Ferricytochrome c + H2O (R00294, EC 1.7.2.5). Catalysed by nitric oxide reductase subunit C: HGN31_08530; nitric oxide reductase subunit B: HGN31_08535.
Step 4: Nitrous oxide => Nitrogen. Nitrogen + 2 Ferricytochrome c + H2O <=> Nitrous oxide + 2 Ferrocytochrome c + 2 H+ (R02804, EC 1.7.2.4). Catalysed by nitrous-oxide reductase: nosZ (HGN31_11510).

[Modules complete in this genome]
- Assimilatory nitrate reduction, nitrate => ammonia (M00531)
